DNA replication - Aggregatibacter actinomycetemcomitans NUM4039
KEGG pathway aacn03030
Organism: Aggregatibacter actinomycetemcomitans NUM4039 (Prokaryotes > Bacteria > other Gammaproteobacteria > Aggregatibacter)
The steps and any description are KEGG's general ones. This genome's genes are matched to them by orthology.
Class: Genetic Information Processing > Replication and repair

## Genes
  AANUM_1391: DNA polymerase III subunit epsilon [K02342; EC 2.7.7.7]
  dnaE (AANUM_1112): DNA polymerase III subunit alpha [K02337; EC 2.7.7.7]
  AANUM_1834: DNA polymerase III, subunit gamma and tau [K02343; EC 2.7.7.7]
  AANUM_1076: DNA polymerase III subunit delta' [K02341; EC 2.7.7.7]
  AANUM_0839: DNA polymerase III subunit delta [K02340; EC 2.7.7.7]
  AANUM_1296: DNA polymerase III subunit psi [K02344; EC 2.7.7.7]
  AANUM_1340: DNA polymerase III subunit chi [K02339; EC 2.7.7.7]
  AANUM_0002: DNA polymerase III subunit beta [K02338; EC 2.7.7.7]
  AANUM_1149: replicative DNA helicase [K02314; EC 5.6.2.3]
  AANUM_1615: replicative DNA helicase [K02314; EC 5.6.2.3]
  AANUM_0121: DNA primase [K02316; EC 2.7.7.101]
  AANUM_0829: single-stranded DNA-binding protein [K03111]
  AANUM_1392: ribonuclease HI [K03469; EC 3.1.26.4]
  AANUM_0646: ribonuclease HII [K03470; EC 3.1.26.4]
  AANUM_0116: NAD-dependent DNA ligase [K01972; EC 6.5.1.2]
